Cardiolipin Biosynthesis CL(22:5(4Z,7Z,10Z,13Z,16Z)/14:0/16:0/18:0) (SMP0229561)

Organism: Homo sapiens
Category: Metabolite Pathway / Metabolic

Summary
Cardiolipin (CL) is an important component of the inner mitochondrial membrane where it constitutes about 20% of the total lipid composition. It is essential for the optimal function of numerous enzymes that are involved in mitochondrial energy metabolism (Wikipedia). Cardiolipin biosynthesis occurs mainly in the mitochondria, but there also exists an alternative synthesis route for CDP-diacylglycerol that takes place in the endoplasmic reticulum. This second route may supplement this pathway. All membrane-localized enzymes are coloured dark green in the image. First, dihydroxyacetone phosphate (or glycerone phosphate) from glycolysis is used by the cytosolic enzyme glycerol-3-phosphate dehydrogenase [NAD(+)] to synthesize sn-glycerol 3-phosphate. Second, the mitochondrial outer membrane enzyme glycerol-3-phosphate acyltransferase esterifies an acyl-group to the sn-1 position of sn-glycerol 3-phosphate to form 1-acyl-sn-glycerol 3-phosphate (lysophosphatidic acid or LPA). Third, the enzyme 1-acyl-sn-glycerol-3-phosphate acyltransferase converts LPA into phosphatidic acid (PA or 1,2-diacyl-sn-glycerol 3-phosphate) by esterifying an acyl-group to the sn-2 position of the glycerol backbone. PA is then transferred to the inner mitochondrial membrane to continue cardiolipin synthesis. Fourth, magnesium-dependent phosphatidate cytidylyltransferase catalyzes the conversion of PA into CDP-diacylglycerol. Fifth, CDP-diacylglycerol--glycerol-3-phosphate 3-phosphatidyltransferase synthesizes phosphatidylglycerophosphate (PGP). Sixth, phosphatidylglycerophosphatase and protein-tyrosine phosphatase dephosphorylates PGP to form phosphatidylglycerol (PG). Last, cardiolipin synthase catalyzes the synthesis of cardiolipin by transferring a phosphatidyl group from a second CDP-diacylglycerol to PG. It requires a divalent metal cation cofactor.

Proteins
Glycerol-3-phosphate dehydrogenase [NAD(+)], cytoplasmic (GPD1, P21695); 1-Acyl-sn-glycerol-3-phosphate acyltransferase epsilon (AGPAT5, Q9NUQ2); Phosphatidate cytidylyltransferase 2 (CDS2, O95674); CDP-diacylglycerol--glycerol-3-phosphate 3-phosphatidyltransferase, mitochondrial (PGS1, Q32NB8); Phosphatidylglycerophosphatase and protein-tyrosine phosphatase 1 (PTPMT1, Q8WUK0); Cardiolipin synthase (CRLS1, Q9UJA2); Glycerol-3-phosphate acyltransferase

Genes in the diagram
GPAM

Metabolites
CDP-DG(16:0/18:0); Coenzyme A; Cytidine monophosphate; Cytidine triphosphate; Dihydroxyacetone phosphate; Glycerol 3-phosphate; Hydrogen Ion; LysoPA(22:5(4Z,7Z,10Z,13Z,16Z)/0:0); NAD; NADH; Osbondoyl-CoA; PA(22:5(4Z,7Z,10Z,13Z,16Z)/14:0); PG(16:0/16:0); Phosphate; Pyrophosphate; Tetradecanoyl-CoA ; Water

Reactions among these elements
1. Dihydroxyacetone phosphate + NADH => Glycerol 3-phosphate + NAD; enzyme: Glycerol-3-phosphate dehydrogenase [NAD(+)], cytoplasmic (GPD1)
2. Osbondoyl-CoA + Glycerol 3-phosphate => Coenzyme A + LysoPA(22:5(4Z,7Z,10Z,13Z,16Z)/0:0); enzyme: Glycerol-3-phosphate acyltransferase (GPAM)

References
PMID 16678169, PMID 21173190, PMID 22409430, PMID 16460752, PMID 24549054, PMID 7772607, PMID 14702039, PMID 17974005